ROS detoxification in Escherichia coli P0304777 12
Subsystem of AGORA2 Escherichia coli P0304777 12, a genome-scale metabolic model of Escherichia coli P0304777 12, version 2.01. It holds 3 reactions and 6 genes.

1. Superoxide Dismutase, EC 1.15.1.1
   2 H+ + 2 superoxide -> Hydrogen peroxide + O2  (cytosol)
   Genes: ECP030477712_RS21050 or ECP030477712_RS08690 or ECP030477712_RS08640

2. hydrogen peroxide reductase (thioredoxin), EC 1.11.1.7
   Hydrogen peroxide + Reduced thioredoxin -> 2 H2O + Oxidized thioredoxin  (cytosol)
   Genes: ECP030477712_RS20385

3. Hydrogen-Peroxide:Hydrogen-Peroxide Oxidoreductase Ec:1.11.1.6
   2 Hydrogen peroxide -> 2 H2O + O2  (cytosol)
   Genes: ECP030477712_RS09090 or ECP030477712_RS21270